# Degradation of aromatic compounds - Pseudomonas batumici
KEGG pathway pbam01220
Organism: Pseudomonas batumici (Prokaryotes > Bacteria > other Gammaproteobacteria > Pseudomonas)
Genes are placed on KEGG's reference pathway by orthology. The organism may not use every step.
Only part of this genome's gene assignments is listed here.
Class: Pathway map

Benzoate degradation, benzoate => catechol / methylbenzoate => methylcatechol (module M00551, complete in this genome)
Step 1: Benzoate => (1R,6S)-1,6-Dihydroxycyclohexa-2,4-diene-1-carboxylate. Benzoate + NADH + H+ + Oxygen <=> (1R,6S)-1,6-Dihydroxycyclohexa-2,4-diene-1-carboxylate + NAD+ (R05621, EC 1.14.12.10). Catalysed by benzoate/toluate 1,2-dioxygenase subunit beta: benB (NUH87_02840); benzoate/toluate 1,2-dioxygenase reductase component: benC (NUH87_02835).
Step 2: (1R,6S)-1,6-Dihydroxycyclohexa-2,4-diene-1-carboxylate => Catechol. Reaction R00813.
Step 3: New starting compound: Toluate => cis-1,2-Dihydroxy-4-methylcyclohexa-3,5-diene-1-carboxylate. Toluate + Oxygen + NADH + H+ <=> cis-1,2-Dihydroxy-4-methylcyclohexa-3,5-diene-1-carboxylate + NAD+ (R05290, EC 1.14.12.-). Catalysed by benzoate/toluate 1,2-dioxygenase subunit beta: benB; benzoate/toluate 1,2-dioxygenase reductase component: benC.
Step 4: cis-1,2-Dihydroxy-4-methylcyclohexa-3,5-diene-1-carboxylate => 4-Methylcatechol. Reaction R05292.
Step 5: New starting compound: o-Toluate => 1,2-Dihydroxy-6-methylcyclohexa-3,5-dienecarboxylate. o-Toluate + Oxygen + NADH + H+ <=> 1,2-Dihydroxy-6-methylcyclohexa-3,5-dienecarboxylate + NAD+ (R05428, EC 1.14.12.-). Catalysed by benzoate/toluate 1,2-dioxygenase subunit beta: benB; benzoate/toluate 1,2-dioxygenase reductase component: benC.
Step 6: 1,2-Dihydroxy-6-methylcyclohexa-3,5-dienecarboxylate => 2,3-Dihydroxytoluene. Reaction R05314.
Step 7: New starting compound: m-Methylbenzoate => 1,6-Dihydroxy-5-methylcyclohexa-2,4-dienecarboxylate. m-Methylbenzoate + NADH + Oxygen + H+ <=> 1,6-Dihydroxy-5-methylcyclohexa-2,4-dienecarboxylate + NAD+ (R05665, EC 1.14.12.-). Catalysed by benzoate/toluate 1,2-dioxygenase subunit beta: benB; benzoate/toluate 1,2-dioxygenase reductase component: benC.
Step 8: 1,6-Dihydroxy-5-methylcyclohexa-2,4-dienecarboxylate => 2,3-Dihydroxytoluene. Reaction R05309.

Catechol ortho-cleavage, catechol => 3-oxoadipate (module M00568, complete in this genome)
Step 1: Catechol => cis,cis-Muconate. Catechol + Oxygen <=> cis,cis-Muconate (R00817, EC 1.13.11.1). Catalysed by catechol 1,2-dioxygenase: catA (NUH87_02855).
Step 2: cis,cis-Muconate => (S)-5-Oxo-2,5-dihydrofuran-2-acetate. Reaction R06989.
Step 3: (S)-5-Oxo-2,5-dihydrofuran-2-acetate <=> 2-Oxo-2,3-dihydrofuran-5-acetate (R06990, EC 5.3.3.4). Catalysed by muconolactone D-isomerase: catC (NUH87_02860).
Step 4: 2-Oxo-2,3-dihydrofuran-5-acetate => 3-Oxoadipate. 2-Oxo-2,3-dihydrofuran-5-acetate + H2O <=> 3-Oxoadipate (R02991, EC 3.1.1.24). Catalysed by 3-oxoadipate enol-lactonase: NUH87_09915.

Further reactions
4-Methylcatechol => 3-Methyl-cis,cis-hexadienedioate. 4-Methylcatechol + Oxygen <=> 3-Methyl-cis,cis-hexadienedioate (R05299, EC 1.13.11.1). Catalysed by catechol 1,2-dioxygenase: catA.
Toluate => cis-1,2-Dihydroxy-4-methylcyclohexa-3,5-diene-1-carboxylate. Toluate + Oxygen + NADPH + H+ <=> cis-1,2-Dihydroxy-4-methylcyclohexa-3,5-diene-1-carboxylate + NADP+ (R05291, EC 1.14.12.-). Catalysed by benzoate/toluate 1,2-dioxygenase subunit beta: benB; benzoate/toluate 1,2-dioxygenase reductase component: benC.
3,4-Dihydroxybenzoate => 3-Carboxy-cis,cis-muconate. 3,4-Dihydroxybenzoate + Oxygen <=> 3-Carboxy-cis,cis-muconate (R01631, EC 1.13.11.3). Catalysed by protocatechuate 3,4-dioxygenase, alpha subunit: pcaG (NUH87_00290); protocatechuate 3,4-dioxygenase, beta subunit: pcaH (NUH87_00285).
2-Carboxy-2,5-dihydro-5-oxofuran-2-acetate => 2-Oxo-2,3-dihydrofuran-5-acetate. 2-Carboxy-2,5-dihydro-5-oxofuran-2-acetate <=> 2-Oxo-2,3-dihydrofuran-5-acetate + CO2 (R03470, EC 4.1.1.44). Catalysed by 4-carboxymuconolactone decarboxylase: pcaC (NUH87_00305), NUH87_12845.
4-Hydroxybenzoate => 3,4-Dihydroxybenzoate. 4-Hydroxybenzoate + Oxygen + NADPH + H+ <=> 3,4-Dihydroxybenzoate + NADP+ + H2O (R01298, EC 1.14.13.2). Catalysed by p-hydroxybenzoate 3-monooxygenase: pobA (NUH87_00270).
Benzoate => (1R,6S)-1,6-Dihydroxycyclohexa-2,4-diene-1-carboxylate. Benzoate + NADPH + H+ + Oxygen <=> (1R,6S)-1,6-Dihydroxycyclohexa-2,4-diene-1-carboxylate + NADP+ (R05622, EC 1.14.12.10). Catalysed by benzoate/toluate 1,2-dioxygenase subunit beta: benB; benzoate/toluate 1,2-dioxygenase reductase component: benC.
Phenol => 4-Hydroxybenzoate. 4-Hydroxybenzoate <=> Phenol + CO2 (R01238, EC 4.1.1.61). Catalysed by flavin prenyltransferase: ubiX (NUH87_20965).
2-Chloromaleylacetate => 2-Maleylacetate. 2-Chloromaleylacetate + NADH <=> 2-Maleylacetate + NAD+ + Cl- (R05355, EC 1.3.1.32). Catalysed by maleylacetate reductase: NUH87_01150.
1-Hydroxymethylnaphthalene => 1-Naphthaldehyde. 1-Hydroxymethylnaphthalene + NAD+ <=> 1-Naphthaldehyde + NADH + H+ (R06917, EC 1.1.1.1). Catalysed by S-(hydroxymethyl)glutathione dehydrogenase / alcohol dehydrogenase: NUH87_11475; alcohol dehydrogenase: yiaY (NUH87_10550).
(2-Naphthyl)methanol => 2-Naphthaldehyde. (2-Naphthyl)methanol + NAD+ <=> 2-Naphthaldehyde + NADH + H+ (R06927, EC 1.1.1.1). Catalysed by S-(hydroxymethyl)glutathione dehydrogenase / alcohol dehydrogenase: NUH87_11475; alcohol dehydrogenase: yiaY.
2-Bromomaleylacetate => 2-Maleylacetate. 2-Bromomaleylacetate + NADH + H+ <=> 2-Maleylacetate + NAD+ + Bromide (R07781, EC 1.3.1.32). Catalysed by maleylacetate reductase: NUH87_01150.
2-Fluorobenzoate => 6-Fluorocyclohexadiene-cis,cis-1,2-diol-1-carboxylate. 2-Fluorobenzoate + NADH + H+ + Oxygen <=> 6-Fluorocyclohexadiene-cis,cis-1,2-diol-1-carboxylate + NAD+ (R08101, EC 1.14.12.10). Catalysed by benzoate/toluate 1,2-dioxygenase subunit beta: benB; benzoate/toluate 1,2-dioxygenase reductase component: benC.
3-Fluorobenzoate => 5-Fluorocyclohexadiene-cis,cis-1,2-diol-1-carboxylate. 3-Fluorobenzoate + NADH + H+ + Oxygen <=> 5-Fluorocyclohexadiene-cis,cis-1,2-diol-1-carboxylate + NAD+ (R08109, EC 1.14.12.10). Catalysed by benzoate/toluate 1,2-dioxygenase subunit beta: benB; benzoate/toluate 1,2-dioxygenase reductase component: benC.
4-Fluorobenzoate => 4-Fluorocyclohexadiene-cis,cis-1,2-diol-1-carboxylate. 4-Fluorobenzoate + NADH + H+ + Oxygen <=> 4-Fluorocyclohexadiene-cis,cis-1,2-diol-1-carboxylate + NAD+ (R08110, EC 1.14.12.10). Catalysed by benzoate/toluate 1,2-dioxygenase subunit beta: benB; benzoate/toluate 1,2-dioxygenase reductase component: benC.

Modules complete in this genome
Benzoate degradation, benzoate => catechol / methylbenzoate => methylcatechol (M00551)
Catechol ortho-cleavage, catechol => 3-oxoadipate (M00568)
